One subsystem of AGORA2 Bacillus cereus HuA2 3, a genome-scale metabolic model of Bacillus cereus HuA2 3, version 2.01: 203 reactions and 91 genes (part 2 of 2).

reaction | equation | compartment | EC | gene rule | PMID
isotetradecanoyl-1-acylglycerol-3-phosphate O-acyltransferase | 1-isotetradecanoyl-sn-glycerol 3-phosphate (12-methyl-tridecanoyl, iso-C14) + fa1coa,Iso-C14:0 CoA Isotetradecanoyl-CoA => Coenzyme A + proton + 1,2-diisotetradecanoyl-sn-glycerol 3-phosphate (12-methyl-tridecanoyl, iso-C14) | cytosol | 2.3.1.51 | IG5_RS03820 or IG5_RS15260 or WP_000616563.1 or WP_000277795.1 | -
isotetradecanoyl-phosphatidate cytidylyltransferase | CTP + proton + 1,2-diisotetradecanoyl-sn-glycerol 3-phosphate (12-methyl-tridecanoyl, iso-C14) => CDP-1,2-diisotetradecanoylglycerol (12-methyl-tridecanoyl, iso-C14) + Diphosphate | cytosol | 2.7.7.41 | WP_000813595.1 or IG5_RS23210 | -
isotetradecanoyl-CDPdiacylglycerolsn-glycerol-3-phosphate 3-phosphatidyltransferase | CDP-1,2-diisotetradecanoylglycerol (12-methyl-tridecanoyl, iso-C14) + Glycerol 3-phosphate => CMP + proton + Phosphatidylglycerophosphate (12-methyltridecanoyl, iso-C14) | cytosol | 2.7.8.5 | IG5_RS23015 or WP_001052980.1 | -
isotetradecanoyl-Phosphatidylglycerophosphate phosphohydrolase | Water + Phosphatidylglycerophosphate (12-methyltridecanoyl, iso-C14) => Phosphatidylglycerol (12-methyltridecanoyl, iso-C14) + hydrogenphosphate | cytosol | 3.1.3.27 | WP_000665097.1 or (IG5_RS15585 or IG5_RS10730 or IG5_RS27900) | -
isotetradecanoyl-CDPdiacylglycerol-serine O-phosphatidyltransferase | CDP-1,2-diisotetradecanoylglycerol (12-methyl-tridecanoyl, iso-C14) + L-serine => CMP + proton + Phosphatidylserine (12-methyl-tridecanoyl, iso-C14) | cytosol | 2.7.8.8 | WP_033659396.1 or IG5_RS09295 or IG5_RS11395 or WP_000285424.1 | -
isotetradecanoyl-phosphatidylserine decarboxylase | proton + Phosphatidylserine (12-methyl-tridecanoyl, iso-C14) => Carbon dioxide + Phosphatidylethanolamine (12-methyl-tridecanoyl, iso-C14) | cytosol | 4.1.1.65 | WP_001254986.1 or IG5_RS25820 | -
isopentadecanoyl-glycerol-3-phosphate O-acyltransferase | Glycerol 3-phosphate + proton + fa3coa,Iso-C15:0 CoA Isopentadecanoyl-CoA => 1-isopentadecanoyl-sn-glycerol 3-phosphate (13-methyl-tetradecanoyl, iso-C15) + Coenzyme A | cytosol | 2.3.1.15 | (WP_000610842.1 or WP_000258971.1) or (IG5_RS21710 and IG5_RS23365) | -
isopentadecanoyl-1-acylglycerol-3-phosphate O-acyltransferase | 1-isopentadecanoyl-sn-glycerol 3-phosphate (13-methyl-tetradecanoyl, iso-C15) + fa3coa,Iso-C15:0 CoA Isopentadecanoyl-CoA => Coenzyme A + proton + 1,2-diisopentadecanoyl-sn-glycerol 3-phosphate (13-methyl-tetradecanoyl, iso-C15) | cytosol | 2.3.1.51 | IG5_RS03820 or IG5_RS15260 or WP_000616563.1 or WP_000277795.1 | -
isopentadecanoyl-phosphatidate cytidylyltransferase | CTP + proton + 1,2-diisopentadecanoyl-sn-glycerol 3-phosphate (13-methyl-tetradecanoyl, iso-C15) => CDP-1,2-diisopentadecanoylglycerol (13-methyl-tetradecanoyl, iso-C15) + Diphosphate | cytosol | 2.7.7.41 | IG5_RS23210 or WP_000813595.1 | -
isopentadecanoyl-CDPdiacylglycerolsn-glycerol-3-phosphate 3-phosphatidyltransferase | CDP-1,2-diisopentadecanoylglycerol (13-methyl-tetradecanoyl, iso-C15) + Glycerol 3-phosphate => CMP + proton + Phosphatidylglycerophosphate (13-methyltetradecanoyl, iso-C15) | cytosol | 2.7.8.5 | WP_001052980.1 or IG5_RS23015 | -
isopentadecanoyl-Phosphatidylglycerophosphate phosphohydrolase | Water + Phosphatidylglycerophosphate (13-methyltetradecanoyl, iso-C15) => Phosphatidylglycerol (13-methyltetradecanoyl, iso-C15) + hydrogenphosphate | cytosol | 3.1.3.27 | WP_000665097.1 or (IG5_RS10730 or IG5_RS15585 or IG5_RS27900) | -
isopentadecanoyl-CDPdiacylglycerol-serine O-phosphatidyltransferase | CDP-1,2-diisopentadecanoylglycerol (13-methyl-tetradecanoyl, iso-C15) + L-serine => CMP + proton + Phosphatidylserine (13-methyl-tetradecanoyl, iso-C15) | cytosol | 2.7.8.8 | WP_000285424.1 or IG5_RS11395 or IG5_RS09295 or WP_033659396.1 | -
isopentadecanoyl-phosphatidylserine decarboxylase | proton + Phosphatidylserine (13-methyl-tetradecanoyl, iso-C15) => Carbon dioxide + Phosphatidylethanolamine (13-methyl-tetradecanoyl, iso-C15) | cytosol | 4.1.1.65 | IG5_RS25820 or WP_001254986.1 | -
isohexadecanoyl-glycerol-3-phosphate O-acyltransferase | Glycerol 3-phosphate + proton + fa6coa,Iso-C16:0 CoA Isohexadecanoyl-CoA => 1-isohexadecanoyl-sn-glycerol 3-phosphate (14-methyl-pentadecanoyl, iso-C16) + Coenzyme A | cytosol | 2.3.1.15 | (WP_000258971.1 or WP_000610842.1) or (IG5_RS21710 and IG5_RS23365) | -
isohexadecanoyl-1-acylglycerol-3-phosphate O-acyltransferase | 1-isohexadecanoyl-sn-glycerol 3-phosphate (14-methyl-pentadecanoyl, iso-C16) + fa6coa,Iso-C16:0 CoA Isohexadecanoyl-CoA => Coenzyme A + proton + 1,2-diisohexadecanoyl-sn-glycerol 3-phosphate (14-methyl-pentadecanoyl, iso-C16) | cytosol | 2.3.1.51 | WP_000277795.1 or IG5_RS15260 or IG5_RS03820 or WP_000616563.1 | -
isohexadecanoyl-phosphatidate cytidylyltransferase | CTP + proton + 1,2-diisohexadecanoyl-sn-glycerol 3-phosphate (14-methyl-pentadecanoyl, iso-C16) => CDP-1,2-diisohexadecanoylglycerol (14-methyl-pentadecanoyl, iso-C16) + Diphosphate | cytosol | 2.7.7.41 | WP_000813595.1 or IG5_RS23210 | -
isohexadecanoyl-CDPdiacylglycerolsn-glycerol-3-phosphate 3-phosphatidyltransferase | CDP-1,2-diisohexadecanoylglycerol (14-methyl-pentadecanoyl, iso-C16) + Glycerol 3-phosphate => CMP + proton + Phosphatidylglycerophosphate (14-methylpentadecanoyl, iso-C16) | cytosol | 2.7.8.5 | WP_001052980.1 or IG5_RS23015 | -
isohexadecanoyl-Phosphatidylglycerophosphate phosphohydrolase | Water + Phosphatidylglycerophosphate (14-methylpentadecanoyl, iso-C16) => Phosphatidylglycerol (14-methylpentadecanoyl, iso-C16) + hydrogenphosphate | cytosol | 3.1.3.27 | WP_000665097.1 or (IG5_RS15585 or IG5_RS10730 or IG5_RS27900) | -
isohexadecanoyl-CDPdiacylglycerol-serine O-phosphatidyltransferase | CDP-1,2-diisohexadecanoylglycerol (14-methyl-pentadecanoyl, iso-C16) + L-serine => CMP + proton + Phosphatidylserine (14-methyl-pentadecanoyl, iso-C16) | cytosol | 2.7.8.8 | WP_033659396.1 or IG5_RS09295 or WP_000285424.1 or IG5_RS11395 | -
isohexadecanoyl-phosphatidylserine decarboxylase | proton + Phosphatidylserine (14-methyl-pentadecanoyl, iso-C16) => Carbon dioxide + Phosphatidylethanolamine (14-methyl-pentadecanoyl, iso-C16) | cytosol | 4.1.1.65 | IG5_RS25820 or WP_001254986.1 | -
isoheptadecanoyl-glycerol-3-phosphate O-acyltransferase | Glycerol 3-phosphate + fa11coa, Iso-C17:0 CoA Isoheptadecanoyl-CoA => 1-isoheptadecanoyl-sn-glycerol 3-phosphate (15-methyl-hexadecanoyl, iso-C17) + Coenzyme A | cytosol | 2.3.1.15 | (WP_000258971.1 or WP_000610842.1) or (IG5_RS21710 and IG5_RS23365) | -
isoheptadecanoyl-1-acylglycerol-3-phosphate O-acyltransferase | 1-isoheptadecanoyl-sn-glycerol 3-phosphate (15-methyl-hexadecanoyl, iso-C17) + fa11coa, Iso-C17:0 CoA Isoheptadecanoyl-CoA => Coenzyme A + 1,2-diisoheptadecanoyl-sn-glycerol 3-phosphate (15-methyl-hexadecanoyl, iso-C17) | cytosol | 2.3.1.51 | WP_000616563.1 or IG5_RS15260 or IG5_RS03820 or WP_000277795.1 | -
isoheptadecanoyl-phosphatidate cytidylyltransferase | CTP + proton + 1,2-diisoheptadecanoyl-sn-glycerol 3-phosphate (15-methyl-hexadecanoyl, iso-C17) => CDP-1,2-diisoheptadecanoylglycerol (15-methyl-hexadecanoyl, iso-C17) + Diphosphate | cytosol | 2.7.7.41 | WP_000813595.1 or IG5_RS23210 | -
isoheptadecanoyl-CDPdiacylglycerolsn-glycerol-3-phosphate 3-phosphatidyltransferase | CDP-1,2-diisoheptadecanoylglycerol (15-methyl-hexadecanoyl, iso-C17) + Glycerol 3-phosphate => CMP + proton + Phosphatidylglycerophosphate (15-methyl-hexadecanoyl, iso-C17) | cytosol | 2.7.8.5 | WP_001052980.1 or IG5_RS23015 | -
isoheptadecanoyl-Phosphatidylglycerophosphate phosphohydrolase | Water + Phosphatidylglycerophosphate (15-methyl-hexadecanoyl, iso-C17) => Phosphatidylglycerol (15-methyl-hexadecanoyl, iso-C17) + hydrogenphosphate | cytosol | 3.1.3.27 | WP_000665097.1 or (IG5_RS27900 or IG5_RS15585 or IG5_RS10730) | -
isoheptadecanoyl-CDPdiacylglycerol-serine O-phosphatidyltransferase | CDP-1,2-diisoheptadecanoylglycerol (15-methyl-hexadecanoyl, iso-C17) + L-serine => CMP + proton + Phosphatidylserine (15-methyl-hexadecanoyl, iso-C17) | cytosol | 2.7.8.8 | IG5_RS11395 or WP_000285424.1 or IG5_RS09295 or WP_033659396.1 | -
isoheptadecanoyl-phosphatidylserine decarboxylase | proton + Phosphatidylserine (15-methyl-hexadecanoyl, iso-C17) => Carbon dioxide + Phosphatidylethanolamine (15-methyl-hexadecanoyl, iso-C17) | cytosol | 4.1.1.65 | IG5_RS25820 or WP_001254986.1 | -
isoheptadecanoyl-phosphatidic acid phosphatase | Water + 1,2-diisoheptadecanoyl-sn-glycerol 3-phosphate (15-methyl-hexadecanoyl, iso-C17) => 1,2-Diisoheptadecanoyl-sn-glycerol + hydrogenphosphate | cytosol | 3.1.3.4 | - | -
isoheptadecanoyl-Diacylglycerol kinase | 1,2-Diisoheptadecanoyl-sn-glycerol + ATP => ADP + proton + 1,2-diisoheptadecanoyl-sn-glycerol 3-phosphate (15-methyl-hexadecanoyl, iso-C17) | cytosol | 2.7.1.107 | WP_000977668.1 or WP_000085758.1 or WP_000715513.1 or IG5_RS25640 | -
glycerol-3-phosphate cytidylyltransferase | CTP + Glycerol 3-phosphate + proton => CDPglycerol + Diphosphate | cytosol | 2.7.7.39 | IG5_RS01635 or WP_016090688.1 | -
Glycerol-3-Phosphate Dehydrogenase (NAD) | Glycerol 3-phosphate + Nicotinamide adenine dinucleotide <=> Dihydroxyacetone phosphate + proton + Nicotinamide adenine dinucleotide - reduced | cytosol | 1.1.1.94 | IG5_RS11825 or IG5_RS11825 | -
Alkaline Phosphatase | Dihydroxyacetone phosphate + Water => glycerone + hydrogenphosphate | cytosol | 3.1.3.1 | WP_000977075.1 or WP_000434869.1 or WP_000435005.1 or IG5_RS18910 or IG5_RS25860 or WP_016091326.1 or WP_000455364.1 or WP_000418929.1 or WP_000085636.1 | -
dihydroxyacetone kinase | ATP + glycerone => ADP + Dihydroxyacetone phosphate + proton | cytosol | 2.7.1.29 | IG5_RS01615 or WP_001164445.1 | -
Acyl-CoA:glycerone-phosphate O-acyltransferase | Acyl coenzyme A + Dihydroxyacetone phosphate <=> 1-acylglycerone 3-phosphate(2-) + Coenzyme A + proton | cytosol | - | IG5_RS02320 or WP_001121528.1 | -
glycerol-3-phosphate dehydrogenase (NADP) | Glycerol 3-phosphate + Nicotinamide adenine dinucleotide phosphate => Dihydroxyacetone phosphate + proton + Nicotinamide adenine dinucleotide phosphate - reduced | cytosol | 1.1.1.94 | IG5_RS11825 or IG5_RS11825 | -
glycerol-3-phosphate dehydrogenase (ubiquinone-8) | Glycerol 3-phosphate + Ubiquinone-8 => Dihydroxyacetone phosphate + Ubiquinol-8 | cytosol | 1.1.99.5 | WP_000672822.1 | -
glycerol-3-phosphate dehydrogenase (menaquinone-8) | Glycerol 3-phosphate + Menaquinone 8 => Dihydroxyacetone phosphate + Menaquinol 8 | cytosol | 1.1.99.5 | IG5_RS09595 | -
glycerol-3-phosphate dehydrogenase (demethylmenaquinone-8) | 2-Demethylmenaquinone 8 + Glycerol 3-phosphate => 2-Demethylmenaquinol 8 + Dihydroxyacetone phosphate | cytosol | 1.1.99.5 | IG5_RS09595 | -
glycerol 3 phosphate dehydrogenase FAD irreversible | Flavin adenine dinucleotide oxidized + Glycerol 3-phosphate => Dihydroxyacetone phosphate + Flavin adenine dinucleotide reduced | cytosol | - | IG5_RS09595 or WP_000672822.1 | -
Phosphatidylserine syntase (n-C14:0) | CDP-1,2-ditetradecanoylglycerol + L-serine => CMP + proton + phosphatidylserine (ditetradecanoyl, n-C14:0) | cytosol | 2.7.8.8 | IG5_RS09295 or IG5_RS11395 or WP_000285424.1 or WP_033659396.1 | -
Phosphatidylserine decarboxylase (n-C14:0) | proton + phosphatidylserine (ditetradecanoyl, n-C14:0) => Carbon dioxide + phosphatidylethanolamine (ditetradecanoyl, n-C14:0) | cytosol | 4.1.1.65 | WP_001254986.1 or IG5_RS25820 | -
anteisopentadecanoyl-UDP-glucosyltransferase (monoglucosyl) | 1,2-Dianteisopentadecanoyl-sn-glycerol + UDPglucose <=> proton + Monoglucosyl-1,2 dianteisopentadecanoylglycerol + UDP | cytosol | - | IG5_RS05040 | -
anteisopentadecanoyl-UDP-glucosyltransferase (diglucosyl) | Monoglucosyl-1,2 dianteisopentadecanoylglycerol + UDPglucose <=> Diglucosyl-1,2 dianteisopentadecanoylglycerol + proton + UDP | cytosol | - | IG5_RS05040 | -
apolipoprotein N acyl transferase | Acetyl-CoA + Water + 2,3,4,5-Tetrahydrodipicolinate <=> N Acetyl L 2 amino 6 oxopimelate + Coenzyme A | cytosol | 2.3.1.- | 1053202.3.4928.peg | -
6-carboxyhexanoate-CoA ligase | ATP + Coenzyme A + Pimelate => AMP + Pimeloyl-CoA + Diphosphate | cytosol | 6.2.1.14 | - | -
CTP:D-fructose-6-phosphate 1-phosphotransferase | CTP + D-Fructose 6-phosphate <=> CDP + D-Fructose 1,6-bisphosphate + proton | cytosol | - | IG5_RS02835 or IG5_RS02830 or WP_000148219.1 | -
1,2-Diacyl-3-beta-D-galactosyl-sn-glycerol acylhydrolase | D-Galactosyldiacylglycerol + 2 Water <=> Galactosylglycerol + 2 R total + 2 proton | cytosol | - | IG5_RS16920 | -
diacylglycerol kinase (n-C12:0) | 1,2-Diacyl-sn-glycerol (didodecanoyl, n-C12:0) + ATP => ADP + proton + 1,2-didodecanoyl-sn-glycerol 3-phosphate | cytosol | 2.7.1.107 | WP_000085758.1 or WP_000715513.1 or WP_000977668.1 or IG5_RS25640 | -
diacylglycerol kinase (n-C14:0) | 1,2-Diacyl-sn-glycerol (ditetradecanoyl, n-C14:0) + ATP => ADP + proton + 1,2-ditetradecanoyl-sn-glycerol 3-phosphate | cytosol | 2.7.1.107 | WP_000977668.1 or WP_000085758.1 or WP_000715513.1 or IG5_RS25640 | -
diacylglycerol kinase (n-C14:1) | 1,2-Diacyl-sn-glycerol (ditetradec-7-enoyl, n-C14:1) + ATP => ADP + proton + 1,2-ditetradec-7-enoyl-sn-glycerol 3-phosphate | cytosol | 2.7.1.107 | WP_000977668.1 or WP_000715513.1 or WP_000085758.1 or IG5_RS25640 | -
diacylglycerol kinase (n-C16:0) | 1,2-Diacyl-sn-glycerol (dihexadecanoyl, n-C16:0) + ATP => ADP + proton + 1,2-dihexadecanoyl-sn-glycerol 3-phosphate | cytosol | 2.7.1.107 | IG5_RS25640 or WP_000977668.1 or WP_000085758.1 or WP_000715513.1 | -
diacylglycerol kinase (n-C16:1) | 1,2-Diacyl-sn-glycerol (dihexadec-9-enoyl, n-C16:1) + ATP => ADP + proton + 1,2-dihexadec-9-enoyl-sn-glycerol 3-phosphate | cytosol | 2.7.1.107 | IG5_RS25640 or WP_000977668.1 or WP_000715513.1 or WP_000085758.1 | -
diacylglycerol kinase (n-C18:1) | 1,2-Diacyl-sn-glycerol (dioctadec-11-enoyl, n-C18:1) + ATP => ADP + proton + 1,2-dioctadec-11-enoyl-sn-glycerol 3-phosphate | cytosol | 2.7.1.107 | IG5_RS25640 or WP_000977668.1 or WP_000085758.1 or WP_000715513.1 | -
Ethanolamine-Phosphate Cytidylyltransferase | (2-Aminoethyl)phosphonate + CTP + proton => CMP-2-aminoethylphosphonate + Diphosphate | cytosol | 2.7.7.14 | IG5_RS25790 | -
Glycerophosphodiester Phosphodiesterase (Glycerophosphocholine) | sn-Glycero-3-phosphocholine + Water => Choline + Glycerol 3-phosphate + proton | cytosol | 3.1.4.2, 3.1.4.46 | (WP_000724033.1 or WP_001164746.1 or WP_001226355.1 or IG5_RS24975 or IG5_RS05515 or IG5_RS02165) or (IG5_RS21225 or IG5_RS17330) | -
Choline dehydrogenase (NADP) | Choline + Nicotinamide adenine dinucleotide phosphate <=> betaine aldehyde + proton + Nicotinamide adenine dinucleotide phosphate - reduced | cytosol | - | WP_001158487.1 or IG5_RS25975 or WP_000645240.1 or WP_016091118.1 or IG5_RS17245 or WP_001215030.1 or IG5_RS15375 | -
Phosphatidylcholine:Sterol O-Acyltransferase | cholesterol + Phosphatidylcholine => lysophosphatidylcholine + cholesterol ester | cytosol | 2.3.1.43 | IG5_RS24730 or WP_001077303.1 | -
Lysolecithin 2,3-acylmutase | 2-Acyl-Sn-Glycero-3-Phosphocholine <=> lysophosphatidylcholine | cytosol | - | WP_000521472.1 or IG5_RS03630 | -
Lysoplasmalogen Ethanolamine Phosphohydrolase | 1-(1-Alkenyl)-Sn-Glycero-3-Phosphoethanolamine + Water => 1-(1-Alkenyl)-Sn-Glycerol + O-phosphonatoethanaminium(1-) + proton | cytosol | 3.1.4.38 | WP_000837526.1 | -
Phosphoethanolamine Cytidyltransferase | CTP + O-phosphonatoethanaminium(1-) + proton => CDP-ethanolamine(1-) + Diphosphate | cytosol | 2.7.7.14 | IG5_RS25790 | -
Alkyl Acylglycerol Phosphoethanolamine Transferase | 1-alkyl 2-acylglycerol + CDP-ethanolamine(1-) + proton => 1-alkyl 2-acylglycerol 3-phosphoethanolamine + CMP + Water | cytosol | - | WP_000893065.1 or IG5_RS23670 | -
anteisopentadecanoyl-Diacylglycerol kinase | 1,2-Dianteisopentadecanoyl-sn-glycerol + ATP => ADP + proton + 1,2-dianteisopentadecanoyl-sn-glycerol 3-phosphate (12-methyl-tetradecanoyl, anteiso-C15) | cytosol | 2.7.1.107 | WP_000977668.1 or WP_000715513.1 or WP_000085758.1 or IG5_RS25640 | -
isohexadecanoyl-Diacylglycerol kinase | 1,2-Diisohexadecanoyl-sn-glycerol + ATP => ADP + proton + 1,2-diisohexadecanoyl-sn-glycerol 3-phosphate (14-methyl-pentadecanoyl, iso-C16) | cytosol | 2.7.1.107 | WP_000977668.1 or WP_000715513.1 or WP_000085758.1 or IG5_RS25640 | -
isopentadecanoyl-Diacylglycerol kinase | 1,2-Diisopentadecanoyl-sn-glycerol + ATP => ADP + proton + 1,2-diisopentadecanoyl-sn-glycerol 3-phosphate (13-methyl-tetradecanoyl, iso-C15) | cytosol | 2.7.1.107 | WP_000977668.1 or WP_000085758.1 or WP_000715513.1 or IG5_RS25640 | -
isotetradecanoyl-Diacylglycerol kinase | 1,2-Diisotetradecanoyl-sn-glycerol + ATP => ADP + proton + 1,2-diisotetradecanoyl-sn-glycerol 3-phosphate (12-methyl-tridecanoyl, iso-C14) | cytosol | 2.7.1.107 | IG5_RS25640 or WP_000085758.1 or WP_000715513.1 or WP_000977668.1 | -
Lysophospholipase L1 (2-acylglycerophosphoethanolamine, n-C12:0) | 1-Acyl-sn-glycero-3-phosphoethanolamine (n-C12:0) + Water => laurate + sn-Glycero-3-phosphoethanolamine + proton | cytosol | 3.1.1.5 | IG5_RS13205 or IG5_RS27890 | -
Glycerophosphodiester phosphodiesterase (Glycerophosphoethanolamine) | sn-Glycero-3-phosphoethanolamine + Water => Ethanolamine + Glycerol 3-phosphate + proton | cytosol | 3.1.4.46 | (WP_000724033.1 or WP_001164746.1 or IG5_RS05515 or IG5_RS02165 or WP_001226355.1 or IG5_RS24975) or (IG5_RS17330 or IG5_RS21225) | -
Lysophospholipase L1 (2-acylglycerophosphoethanolamine, n-C14:0) | 1-Acyl-sn-glycero-3-phosphoethanolamine (n-C14:0) + Water => sn-Glycero-3-phosphoethanolamine + proton + tetradecanoate (n-C14:0) | cytosol | 3.1.1.5 | IG5_RS13205 or IG5_RS27890 | -
Lysophospholipase L1 (2-acylglycerophosphoethanolamine, n-C14:1) | 1-Acyl-sn-glycero-3-phosphoethanolamine (n-C14:1) + Water => sn-Glycero-3-phosphoethanolamine + proton + tetradecenoate (n-C14:1) | cytosol | 3.1.1.5 | IG5_RS13205 or IG5_RS27890 | -
Lysophospholipase L1 (2-acylglycerophosphoethanolamine, n-C16:0) | 1-Acyl-sn-glycero-3-phosphoethanolamine (n-C16:0) + Water => sn-Glycero-3-phosphoethanolamine + proton + Hexadecanoate (n-C16:0) | cytosol | 3.1.1.5 | IG5_RS27890 or IG5_RS13205 | -
Lysophospholipase L1 (2-acylglycerophosphoethanolamine, n-C16:1) | 1-Acyl-sn-glycero-3-phosphoethanolamine (n-C16:1) + Water => sn-Glycero-3-phosphoethanolamine + proton + Hexadecenoate (n-C16:1) | cytosol | 3.1.1.5 | IG5_RS13205 or IG5_RS27890 | -
Lysophospholipase L1 (2-acylglycerophosphoethanolamine, n-C18:0) | 1-Acyl-sn-glycero-3-phosphoethanolamine (n-C18:0) + Water => sn-Glycero-3-phosphoethanolamine + proton + octadecanoate (n-C18:0) | cytosol | 3.1.1.5 | IG5_RS27890 or IG5_RS13205 | -
Lysophospholipase L1 (2-acylglycerophosphoethanolamine, n-C18:1) | 1-Acyl-sn-glycero-3-phosphoethanolamine (n-C18:1) + Water => sn-Glycero-3-phosphoethanolamine + proton + octadecenoate (n-C18:1) | cytosol | 3.1.1.5 | IG5_RS27890 or IG5_RS13205 | -
Lysophospholipase L1 (2-acylglycerophosphoglycerol, n-C12:0) | 1-Acyl-sn-glycero-3-phosphoglycerol (n-C12:0) + Water => laurate + Glycerophosphoglycerol + proton | cytosol | 3.1.1.5 | IG5_RS13205 or IG5_RS27890 | -
Glycerophosphodiester phosphodiesterase (Glycerophosphoglycerol) | Glycerophosphoglycerol + Water => Glycerol 3-phosphate + Glycerol + proton | cytosol | 3.1.4.46 | (IG5_RS05515 or IG5_RS02165 or WP_001226355.1 or IG5_RS24975 or WP_001164746.1 or WP_000724033.1) or (IG5_RS17330 or IG5_RS21225) | -
Lysophospholipase L1 (2-acylglycerophosphoglycerol, n-C14:0) | 1-Acyl-sn-glycero-3-phosphoglycerol (n-C14:0) + Water => Glycerophosphoglycerol + proton + tetradecanoate (n-C14:0) | cytosol | 3.1.1.5 | IG5_RS27890 or IG5_RS13205 | -
Lysophospholipase L1 (2-acylglycerophosphoglycerol, n-C14:1) | 1-Acyl-sn-glycero-3-phosphoglycerol (n-C14:1) + Water => Glycerophosphoglycerol + proton + tetradecenoate (n-C14:1) | cytosol | 3.1.1.5 | IG5_RS13205 or IG5_RS27890 | -
Lysophospholipase L1 (2-acylglycerophosphoglycerol, n-C16:0) | 1-Acyl-sn-glycero-3-phosphoglycerol (n-C16:0) + Water => Glycerophosphoglycerol + proton + Hexadecanoate (n-C16:0) | cytosol | 3.1.1.5 | IG5_RS13205 or IG5_RS27890 | -
Lysophospholipase L1 (2-acylglycerophosphoglycerol, n-C16:1) | 1-Acyl-sn-glycero-3-phosphoglycerol (n-C16:1) + Water => Glycerophosphoglycerol + proton + Hexadecenoate (n-C16:1) | cytosol | 3.1.1.5 | IG5_RS27890 or IG5_RS13205 | -
Lysophospholipase L1 (2-acylglycerophosphoglycerol, n-C18:0) | 1-Acyl-sn-glycero-3-phosphoglycerol (n-C18:0) + Water => Glycerophosphoglycerol + proton + octadecanoate (n-C18:0) | cytosol | 3.1.1.5 | IG5_RS13205 or IG5_RS27890 | -
Lysophospholipase L1 (2-acylglycerophosphoglycerol, n-C18:1) | 1-Acyl-sn-glycero-3-phosphoglycerol (n-C18:1) + Water => Glycerophosphoglycerol + proton + octadecenoate (n-C18:1) | cytosol | 3.1.1.5 | IG5_RS27890 or IG5_RS13205 | -
Lysophospholipase L2 (2-acylglycerophosphotidate, n-C12:0) | 2-dodecanoyl-sn-glycerol 3-phosphate + Water => laurate + Glycerol 3-phosphate + 2 proton | cytosol | 3.1.1.5 | IG5_RS13205 or IG5_RS27890 | -
Lysophospholipase L2 (2-acylglycerophosphotidate, n-C14:0) | 2-tetradecanoyl-sn-glycerol 3-phosphate + Water => Glycerol 3-phosphate + 2 proton + tetradecanoate (n-C14:0) | cytosol | 3.1.1.5 | IG5_RS27890 or IG5_RS13205 | -
Lysophospholipase L2 (2-acylglycerophosphotidate, n-C14:1) | 2-tetradec-7-enoyl-sn-glycerol 3-phosphate + Water => Glycerol 3-phosphate + 2 proton + tetradecenoate (n-C14:1) | cytosol | 3.1.1.5 | IG5_RS13205 or IG5_RS27890 | -
Lysophospholipase L2 (2-acylglycerophosphotidate, n-C16:0) | 2-hexadecanoyl-sn-glycerol 3-phosphate + Water => Glycerol 3-phosphate + 2 proton + Hexadecanoate (n-C16:0) | cytosol | 3.1.1.5 | IG5_RS27890 or IG5_RS13205 | -
Lysophospholipase L2 (2-acylglycerophosphotidate, n-C16:1) | 2-hexadec-9-enoyl-sn-glycerol 3-phosphate + Water => Glycerol 3-phosphate + 2 proton + Hexadecenoate (n-C16:1) | cytosol | 3.1.1.5 | IG5_RS27890 or IG5_RS13205 | -
Lysophospholipase L2 (2-acylglycerophosphotidate, n-C18:0) | 2-octadecanoyl-sn-glycerol 3-phosphate + Water => Glycerol 3-phosphate + 2 proton + octadecanoate (n-C18:0) | cytosol | 3.1.1.5 | IG5_RS27890 or IG5_RS13205 | -
Lysophospholipase L2 (2-acylglycerophosphotidate, n-C18:1) | 2-octadec-11-enoyl-sn-glycerol 3-phosphate + Water => Glycerol 3-phosphate + 2 proton + octadecenoate (n-C18:1) | cytosol | 3.1.1.5 | IG5_RS13205 or IG5_RS27890 | -
Lysophospholipase L2 (2-acylglycerophosphoethanolamine, n-C12:0) | 2-Acyl-sn-glycero-3-phosphoethanolamine (n-C12:0) + Water => laurate + sn-Glycero-3-phosphoethanolamine + proton | cytosol | 3.1.1.5 | IG5_RS13205 or IG5_RS27890 | -
Lysophospholipase L2 (2-acylglycerophosphoethanolamine, n-C14:0) | 2-Acyl-sn-glycero-3-phosphoethanolamine (n-C14:0) + Water => sn-Glycero-3-phosphoethanolamine + proton + tetradecanoate (n-C14:0) | cytosol | 3.1.1.5 | IG5_RS13205 or IG5_RS27890 | -
Lysophospholipase L2 (2-acylglycerophosphoethanolamine, n-C14:1) | 2-Acyl-sn-glycero-3-phosphoethanolamine (n-C14:1) + Water => sn-Glycero-3-phosphoethanolamine + proton + tetradecenoate (n-C14:1) | cytosol | 3.1.1.5 | IG5_RS13205 or IG5_RS27890 | -
Lysophospholipase L2 (2-acylglycerophosphoethanolamine, n-C16:0) | 2-Acyl-sn-glycero-3-phosphoethanolamine (n-C16:0) + Water => sn-Glycero-3-phosphoethanolamine + proton + Hexadecanoate (n-C16:0) | cytosol | 3.1.1.5 | IG5_RS27890 or IG5_RS13205 | -
Lysophospholipase L2 (2-acylglycerophosphoethanolamine, n-C16:1) | 2-Acyl-sn-glycero-3-phosphoethanolamine (n-C16:1) + Water => sn-Glycero-3-phosphoethanolamine + proton + Hexadecenoate (n-C16:1) | cytosol | 3.1.1.5 | IG5_RS13205 or IG5_RS27890 | -
Lysophospholipase L2 (2-acylglycerophosphoethanolamine, n-C18:0) | 2-Acyl-sn-glycero-3-phosphoethanolamine (n-C18:0) + Water => sn-Glycero-3-phosphoethanolamine + proton + octadecanoate (n-C18:0) | cytosol | 3.1.1.5 | IG5_RS13205 or IG5_RS27890 | -
Lysophospholipase L2 (2-acylglycerophosphoethanolamine, n-C18:1) | 2-Acyl-sn-glycero-3-phosphoethanolamine (n-C18:1) + Water => sn-Glycero-3-phosphoethanolamine + proton + octadecenoate (n-C18:1) | cytosol | 3.1.1.5 | IG5_RS27890 or IG5_RS13205 | -
Lysophospholipase L2 (2-acylglycerophosphoglycerol, n-C12:0) | 2-Acyl-sn-glycero-3-phosphoglycerol (n-C12:0) + Water => laurate + Glycerophosphoglycerol + proton | cytosol | 3.1.1.5 | IG5_RS27890 or IG5_RS13205 | -
Lysophospholipase L2 (2-acylglycerophosphoglycerol, n-C14:0) | 2-Acyl-sn-glycero-3-phosphoglycerol (n-C14:0) + Water => Glycerophosphoglycerol + proton + tetradecanoate (n-C14:0) | cytosol | 3.1.1.5 | IG5_RS27890 or IG5_RS13205 | -
Lysophospholipase L2 (2-acylglycerophosphoglycerol, n-C14:1) | 2-Acyl-sn-glycero-3-phosphoglycerol (n-C14:1) + Water => Glycerophosphoglycerol + proton + tetradecenoate (n-C14:1) | cytosol | 3.1.1.5 | IG5_RS13205 or IG5_RS27890 | -
Lysophospholipase L2 (2-acylglycerophosphoglycerol, n-C16:0) | 2-Acyl-sn-glycero-3-phosphoglycerol (n-C16:0) + Water => Glycerophosphoglycerol + proton + Hexadecanoate (n-C16:0) | cytosol | 3.1.1.5 | IG5_RS13205 or IG5_RS27890 | -
Lysophospholipase L2 (2-acylglycerophosphoglycerol, n-C16:1) | 2-Acyl-sn-glycero-3-phosphoglycerol (n-C16:1) + Water => Glycerophosphoglycerol + proton + Hexadecenoate (n-C16:1) | cytosol | 3.1.1.5 | IG5_RS27890 or IG5_RS13205 | -
Lysophospholipase L2 (2-acylglycerophosphoglycerol, n-C18:0) | 2-Acyl-sn-glycero-3-phosphoglycerol (n-C18:0) + Water => Glycerophosphoglycerol + proton + octadecanoate (n-C18:0) | cytosol | 3.1.1.5 | IG5_RS13205 or IG5_RS27890 | -
Lysophospholipase L2 (2-acylglycerophosphoglycerol, n-C18:1) | 2-Acyl-sn-glycero-3-phosphoglycerol (n-C18:1) + Water => Glycerophosphoglycerol + proton + octadecenoate (n-C18:1) | cytosol | 3.1.1.5 | IG5_RS13205 or IG5_RS27890 | -
CTP:N-methylethanolamine-phosphate cytidylyltransferase | N-methylethanolaminium phosphate(1-) + CTP + proton <=> CDP-N-methylethanolamine + Diphosphate | cytosol | - | WP_000288308.1 or IG5_RS03225 | -

Subsystem: Glycerophospholipid metabolism